One subsystem of 912594.4 (emmamglass/ProbioticsAndWomensHealth), a genome-scale metabolic model of Mycolicibacterium iranicum: 16 reactions and 57 genes.
The model file names no subsystems; reactions are grouped by the subsystem or pathway that their identifiers have in BiGG, VMH, KEGG or MetaCyc, so a group may be only a fragment of its pathway.
Gene identifiers with a prefix, such as bpx:BUPH_00403, appear to be sequence matches in KEGG and can belong to other species.

- 2-Amino-3-carboxymuconate semialdehyde + H+ → 2-Aminomuconate semialdehyde + CO2 in the cytosol. 2-Amino-3-carboxymuconate semialdehyde carboxy-lyase (EC 4.1.1.45), encoded by bpx:BUPH_00403 or cee:CENDO_03475 or nre:BES08_20325 or mcht:MCHIJ_22530 or sld:T261_7860 or star:G3545_24895 or bhk:B4U37_13960 or mauu:NCTC10437_05531.
- 2 3-Hydroxyanthranilate + 4 O2 → 2 O2- + Cinnavalininate + 2 H2O2 + 2 H+ in the cytosol. Hydorogen-peroxide:hydrogen-peroxide oxidoreductase (EC 1.11.1.21, 1.11.1.6), encoded by mva:Mvan_3201 or thk:CCZ27_02360 or mauu:NCTC10437_05241 or sct:SCAT_0269 or myn:MyAD_01930 or rsa:RSal33209_0845 or mgro:FZ046_05340.
- N-Formylkynurenine + H2O ⇌ L-Kynurenine + Formate + H+ in the cytosol. Arylformamidase (EC 3.5.1.9), encoded by kgy:EHF36_12685 or mgro:FZ046_15985 or axo:NH44784_059091 or boj:CBF45_12455.
- 5-Hydroxy-N-formylkynurenine + H2O ⇌ 5-Hydroxykynurenine + Formate + H+ in the cytosol. Aryl-formylamine amidohydrolase (EC 3.5.1.9), encoded by kgy:EHF36_12685 or mgro:FZ046_15985 or axo:NH44784_059091 or boj:CBF45_12455.
- Formylanthranilate + H2O ⇌ Anthranilate + Formate + H+ in the cytosol. N-Formylanthranilate amidohydrolase (EC 3.5.1.9), encoded by kgy:EHF36_12685 or mgro:FZ046_15985 or axo:NH44784_059091 or boj:CBF45_12455.
- Indole-3-acetamide + H2O → NH3 + Indoleacetate in the cytosol. Indole Acetamide Hydrolase (EC 3.5.1.4), encoded by mauu:NCTC10437_02860 or fbt:D770_25305 or mauu:NCTC10437_02065 or mva:Mvan_3824 or mtem:GCE86_24145 or mrh:MycrhN_1728 or vei:Veis_0353 or lagg:B0E33_10030 or mvq:MYVA_1393 or fpf:DCC35_10675.
- Indoleacetaldehyde + H2O + NAD ⇌ Indoleacetate + NADH + 2 H+ in the cytosol. Indole-3-acetaldehyde:NAD+ oxidoreductase (EC 1.2.1.3), encoded by mva:Mvan_4156 or mgo:AFA91_08340 or msp:Mspyr1_36850 or rop:ROP_pROB01-04030 or bxe:Bxe_A0172 or mauu:NCTC10437_01352 or mdu:MDUV_09910 or mdu:MDUV_09510 or mgi:Mflv_4119 or mgi:Mflv_1600 or mdu:MDUV_52250 or mauu:NCTC10437_00246 or mauu:NCTC10437_00103 or rme:Rmet_4856 or mdu:MDUV_29440.
- 2 H2O + 3-Indoleacetonitrile ⇌ NH3 + Indoleacetate in the cytosol. 3-Indoleacetonitrile aminohydrolase (EC 3.5.5.1), encoded by wma:WM2015_449.
- Indole-3-acetamide ⇌ 3-Indoleacetonitrile + H2O in the cytosol. Indole-3-acetamide hydro-lyase (EC 4.2.1.84), encoded by parb:CJU94_26470 or mgi:Mflv_1011 or mauu:NCTC10437_05608 or shy:SHJG_0832 or bbar:RHAL1_02254.
- Tryptamine + H2O + O2 → NH3 + H2O2 + Indoleacetaldehyde in the cytosol. Tryptamine:Oxygen Oxidoreductase(Deaminating) (EC 1.4.3.22, 1.4.3.4, 1.4.3.6), encoded by mva:Mvan_1178 or mauu:NCTC10437_01674 or mgi:Mflv_1230 or nja:NSJP_2584.
- Serotonin + H2O + O2 → NH3 + H2O2 + 5-Hydroxyindoleacetaldehyde in the cytosol. Serotonin Oxidase (EC 1.4.3.4), encoded by mva:Mvan_1178 or mauu:NCTC10437_01674 or mgi:Mflv_1230 or nja:NSJP_2584.
- 5-Hydroxyindoleacetaldehyde + H2O + NAD ⇌ 5-Hydroxyindoleacetate + NADH + 2 H+ in the cytosol. 5-Hydroxyindoleacetaldehyde:NAD+ oxidoreductase (EC 1.2.1.3), encoded by mva:Mvan_4156 or mgo:AFA91_08340 or msp:Mspyr1_36850 or rop:ROP_pROB01-04030 or bxe:Bxe_A0172 or mauu:NCTC10437_01352 or mdu:MDUV_09910 or mdu:MDUV_09510 or mgi:Mflv_4119 or mgi:Mflv_1600 or mdu:MDUV_52250 or mauu:NCTC10437_00246 or mauu:NCTC10437_00103 or rme:Rmet_4856 or mdu:MDUV_29440.
- 3-Hydroxykynurenamine + O2 → Quinoline-4,8-diol + NH3 + H2O2 in the cytosol. 3-Hydroxykynurenamine:Oxygen Oxidoreductase(Deaminating)(Flavin-Containing) (EC 1.4.3.4), encoded by mva:Mvan_1178 or mauu:NCTC10437_01674 or mgi:Mflv_1230 or nja:NSJP_2584.
- 5-Hydroxykynurenamine + O2 → Quinoline-4,6-diol + NH3 + H2O2 in the cytosol. 5-Hydroxykynurenamine:Oxygen Oxidoreductase(Deaminating)(Flavin-Containing) (EC 1.4.3.4), encoded by mva:Mvan_1178 or mauu:NCTC10437_01674 or mgi:Mflv_1230 or nja:NSJP_2584.
- o-Aminomuconate + H2O → 4-Oxalocrotonate + NH3 in the cytosol. 2-Aminomuconate Aminohydrolase (EC 3.5.99.5), encoded by cbw:RR42_m1060 or sufl:FIL70_14010.
- NAD + CoA + 2-Oxoadipate ⇌ NADH + CO2 + Glutaryl-CoA in the cytosol. 2-Oxoadipate Dehydrogenase Complex (EC 1.2.4.2, 1.8.1.4, 2.3.1.61), encoded by bsd:BLASA_3982.

Subsystem: Tryptophan metabolism